NAD Metabolism in Bacillus pseudofirmus OF4
Subsystem of EMBL GEMs Bacillus pseudofirmus OF4, a genome-scale metabolic model of Bacillus pseudofirmus OF4. It holds 5 reactions and 4 genes.
The model file names no subsystems; reactions are grouped by the subsystem or pathway that their identifiers have in BiGG, VMH, KEGG or MetaCyc, so a group may be only a fragment of its pathway.

1. Nicotinamide ribonucleotide phosphohydrolase (NMNHYD), EC 3.1.3.5
   H2O + NMN → Phosphate + N Ribosylnicotinamide C11H15N2O5  (cytosol)
   Genes: WP_012958736.1 or WP_012960341.1

2. Purine nucleoside phosphorylase (PNP), EC 2.4.2.1
   Phosphate + N Ribosylnicotinamide C11H15N2O5 ⇌ H+ + Nicotinamide + Alpha-D-Ribose 1-phosphate  (cytosol)
   Genes: WP_012958363.1 or WP_012958365.1

3. Nucleotide phosphatase (NP1), EC 2.4.2.1
   H+ + Nicotinate + Alpha-D-Ribose 1-phosphate → Phosphate + Nicotinate D-ribonucleoside  (cytosol)
   Genes: WP_012958365.1

4. Nicotinate D-ribonucleotide synthase (ATP) (NICRNS), EC 2.7.1.173
   ATP + Nicotinate D-ribonucleoside → ADP + H+ + Nicotinate D-ribonucleotide  (cytosol)
   Genes: WP_012960341.1

5. 5'-nucleotidase (NT5C), EC 3.1.3.5
   H2O + Nicotinate D-ribonucleotide → Phosphate + Nicotinate D-ribonucleoside  (cytosol)
   Genes: WP_012958736.1

Genes: WP_012960341.1, WP_012958736.1, WP_012958365.1, WP_012958363.1